AGORA2 Salmonella enterica subsp enterica serovar Agona str 12 A 06: Sphingolipid metabolism
Organism: Salmonella enterica subsp enterica serovar Agona str 12 A 06
10 reactions and 7 genes.

1. N-Acetyl-D-galactosaminyl-(N-acetylneuraminyl)-D-galactosyl-D-glucosylceramide Hydrolase
   N-Acetyl-D-galactosaminyl-1,4-beta-N-acetylneuraminyl-2,3-alpha-D- galactosyl-1,4-beta-D-glucosylceramide + H2O <=> N-acetylneuraminate + GA2  (cytosol)
   Genes: SA12_RS07715 or WP_000871527.1

2. (N-Acetylneuraminyl)-D-galactosyl-D-glucosylceramide hydrolase
   beta-D-Galactosyl-1,4-beta-D-glucosylceramide + N-acetylneuraminate <=> alpha-N-acetylneuraminosyl-(2->3)-beta-D-galactosyl-(1->4)-beta-D-glucosylceramide(1-) + H2O  (cytosol)
   Genes: WP_000871527.1 or SA12_RS07715

3. Phosphatidate Phosphatase, EC 3.1.3.4
   ceramide 1-phosphate(2-) + H2O => N-acylsphingosine + phosphate  (cytosol)
   Genes: WP_000830109.1

4. Sphingomyelin Synthase (Homo Sapiens)
   N-acylsphingosine + Phosphatidylcholine => diglyceride + sphingomyelin betaine  (cytosol)
   Genes: WP_000458893.1

5. Sphingomyelin Phosphodiesterase, EC 3.1.4.12
   H2O + sphingomyelin betaine => choline phosphate(1-) + N-acylsphingosine + H+  (cytosol)
   Genes: WP_000589380.1 or SA12_RS21230

6. S-Adenosyl-L-Methionine:Phosphodimethylethanolamine N-Methyltransferase, EC 2.1.1.103
   Phosphodimethylethanolamine + S-Adenosyl-L-methionine <=> S-Adenosyl-L-homocysteine + choline phosphate(1-)  (cytosol)
   Genes: WP_000138962.1

7. S-Adenosyl-L-Methionine:Methylethanolamine Phosphate N-Methyltransferase, EC 2.1.1.103
   N-methylethanolaminium phosphate(1-) + S-Adenosyl-L-methionine <=> Phosphodimethylethanolamine + S-Adenosyl-L-homocysteine + 2 H+  (cytosol)
   Genes: WP_000138962.1

8. Phosphatidate Phosphatase, EC 3.1.3.4
   H2O + sphingosine 1-phosphate(1-) => phosphate + sphingosine(1+)  (cytosol)
   Genes: WP_000830109.1

9. Sialidase, Cytosol (Neu2)
   N-acetylneuraminosyl-D-galactosyl-N-acetyl-D-galactosaminyl-(N-acetylneuraminosyl)-D-galactosyl-D-glucosylceramide dianion + H2O => N-acetylneuraminate + ganglioside GM1  (cytosol)
   Genes: SA12_RS07715 or WP_000871527.1

10. 3-Sn-Phosphatidate Phosphohydrolase Sphingolipid Metabolism, EC 3.1.3.4
   H2O + (2S,3R)-2-azaniumyl-3-hydroxyoctadecyl phosphate => phosphate + sphinganine(1+)  (cytosol)
   Genes: WP_000830109.1

Genes: SA12_RS07715, WP_000871527.1, WP_000830109.1, WP_000589380.1, SA12_RS21230, WP_000458893.1, WP_000138962.1